One subsystem of AGORA2 Salmonella enterica subsp enterica serovar Enteritidis str SL909, a genome-scale metabolic model of Salmonella enterica subsp enterica serovar Enteritidis str SL909, version 2.01: 13 reactions and 14 genes.

reaction | equation | compartment | EC | gene rule | PMID
adenylsuccinate lyase | N6-(1,2-Dicarboxyethyl)-AMP <-> AMP + Fumarate | cytosol | 4.3.2.2 | (SEEEL909_RS31740 or WP_000423759.1) or (WP_000423759.1 or SEEEL909_RS31740) | -
adenylosuccinate lyase | (S)-2-[5-Amino-1-(5-phospho-D-ribosyl)imidazole-4-carboxamido]succinate <-> 5-Amino-1-(5-Phospho-D-ribosyl)imidazole-4-carboxamide + Fumarate | cytosol | 4.3.2.2 | (WP_000423759.1 or SEEEL909_RS31740) or (WP_000423759.1 or SEEEL909_RS31740) | -
Phosphoribosylaminoimidazolecarboxamide Formyltransferase | 10-Formyltetrahydrofolate + 5-Amino-1-(5-Phospho-D-ribosyl)imidazole-4-carboxamide <-> 5-Formamido-1-(5-phospho-D-ribosyl)imidazole-4-carboxamide + 5,6,7,8-Tetrahydrofolate | cytosol | 2.1.2.3 | 925132.3.582_12.peg | -
IMP Cyclohydrolase | H2O + IMP <-> 5-Formamido-1-(5-phospho-D-ribosyl)imidazole-4-carboxamide | cytosol | 2.1.2.3, 3.5.4.10 | 925132.3.582_12.peg | -
Glutamine Phosphoribosyldiphosphate Amidotransferase | L-glutamine + H2O + 5-Phospho-alpha-D-ribose 1-diphosphate -> L-glutamate + Diphosphate + 5-Phospho-beta-D-ribosylamine | cytosol | 2.4.2.14 | 925132.3.648.peg | -
phosphoribosylglycinamide synthetase | ATP + Glycine + 5-Phospho-beta-D-ribosylamine -> ADP + N1-(5-Phospho-D-ribosyl)glycinamide + H+ + phosphate | cytosol | 6.3.4.13 | 925132.3.581.peg | -
phosphoribosylglycinamide formyltransferase, irreversible | 10-Formyltetrahydrofolate + N1-(5-Phospho-D-ribosyl)glycinamide -> N2-Formyl-N1-(5-phospho-D-ribosyl)glycinamide + H+ + 5,6,7,8-Tetrahydrofolate | cytosol | 2.1.2.2 | 925132.3.3152_3.peg or 925132.3.384_4.peg | -
Phosphoribosylformylglycinamidine Synthase | ATP + N2-Formyl-N1-(5-phospho-D-ribosyl)glycinamide + L-glutamine + H2O -> ADP + 2-(Formamido)-N1-(5-phospho-D-ribosyl)acetamidine + L-glutamate + H+ + phosphate | cytosol | 6.3.5.3 | 925132.3.3084_5_6.peg or 925132.3.3084_5_6.peg | -
phosphoribosylaminoimidazole synthase | ATP + 2-(Formamido)-N1-(5-phospho-D-ribosyl)acetamidine -> ADP + 5-amino-1-(5-phospho-D-ribosyl)imidazole + 2 H+ + phosphate | cytosol | 6.3.3.1 | 925132.3.3153_8.peg | -
Phosphoribosylaminoimidazole carboxylase | 5-amino-1-(5-phospho-D-ribosyl)imidazole + ATP + Bicarbonate -> 5-amino-1-(5-phospho-D-ribosyl)imidazole-4-carboxylate + ADP + H+ + phosphate | cytosol | 4.1.1.21 | 925132.3.4579_15.peg | -
phosphoribosylaminoimidazolesuccinocarboxamide synthase | 5-amino-1-(5-phospho-D-ribosyl)imidazole-4-carboxylate + L-aspartate + ATP -> (S)-2-[5-Amino-1-(5-phospho-D-ribosyl)imidazole-4-carboxamido]succinate + ADP + H+ + phosphate | cytosol | 6.3.2.6 | 925132.3.3168_10.peg | -
GAR transformylase-T | ATP + Formate + N1-(5-Phospho-D-ribosyl)glycinamide -> ADP + N2-Formyl-N1-(5-phospho-D-ribosyl)glycinamide + H+ + phosphate | cytosol | 2.1.2.- | SEEEL909_RS26090 or WP_000173418.1 | -
Insosine Kinase | ATP + Inosine -> ADP + H+ + IMP | cytosol | 2.7.1.73 | SEEEL909_RS45410 | -

Genes: SEEEL909_RS31740, WP_000423759.1, 925132.3.582_12.peg, 925132.3.4579_15.peg, 925132.3.3152_3.peg, 925132.3.384_4.peg, SEEEL909_RS26090, WP_000173418.1, 925132.3.648.peg, SEEEL909_RS45410, 925132.3.581.peg, 925132.3.3153_8.peg, 925132.3.3168_10.peg, 925132.3.3084_5_6.peg

Subsystem: Purine synthesis